Cysteine and methionine metabolism in Leptospira borgpetersenii
Subsystem of 174.80 (emmamglass/PATHGENN), a genome-scale metabolic model of Leptospira borgpetersenii. It holds 23 reactions and 31 genes.
The model file names no subsystems; reactions are grouped by the subsystem or pathway that their identifiers have in BiGG, VMH, KEGG or MetaCyc, so a group may be only a fragment of its pathway.
Gene identifiers with a prefix, such as lbj:LBJ_2050, appear to be sequence matches in KEGG and can belong to other species.

1. 3-Mercaptopyruvate:cyanide sulfurtransferase, EC 2.8.1.2
   Sulfite + Mercaptopyruvate <-> Pyruvate + H2S2O3  (cytosol)
   Genes: lbj:LBJ_2050

2. Cysteine Synthase, EC 2.5.1.47, 2.5.1.65
   H2S + O-Acetyl-L-serine -> Acetate + L-Cysteine  (cytosol)
   Genes: lmay:DPV73_13490 or lbj:LBJ_1097 or lbj:LBJ_1227

3. CGT, EC 2.6.1.1, 2.6.1.3
   Mercaptopyruvate + L-Glutamate <-> L-Cysteine + 2-Oxoglutarate  (cytosol)
   Genes: gim:F1728_26440 or nit:NAL212_1544 or metz:METMT2_0222 or pmut:DPM13_18890 or lbj:LBJ_1882

4. L-Cysteate:2-oxoglutarate aminotransferase, EC 2.6.1.1
   L-Cysteate + 2-Oxoglutarate <-> 3-Sulfopyruvate + L-Glutamate  (cytosol)
   Genes: gim:F1728_26440 or nit:NAL212_1544 or metz:METMT2_0222 or pmut:DPM13_18890 or lbj:LBJ_1882

5. 3-Sulfino-L-Alanine:2-Oxoglutarate Aminotransferase, EC 2.6.1.1
   3-Sulfinoalanine + 2-Oxoglutarate <-> 3-Sulfinopyruvate + L-Glutamate  (cytosol)
   Genes: gim:F1728_26440 or nit:NAL212_1544 or metz:METMT2_0222 or pmut:DPM13_18890 or lbj:LBJ_1882

6. (R)-2-hydroxyacid:NAD+ oxidoreductase, EC 1.1.1.272, 1.1.1.337
   (2R)-3-Sulfolactate + NAD <-> NADH + H+ + 3-Sulfopyruvate  (cytosol)
   Genes: lbj:LBJ_1874

7. Homoserine O-Succinyltransferase, EC 2.3.1.46
   L-Homoserine + Succinyl-CoA -> O-Succinyl-L-homoserine + CoA  (cytosol)
   Genes: pbas:SMSP2_01647 or lbj:LBJ_1944

8. Acetyl-CoA:L-homoserine O-acetyltransferase, EC 2.3.1.31
   Acetyl-CoA + L-Homoserine -> O-Acetyl-L-homoserine + CoA  (cytosol)
   Genes: pbas:SMSP2_01647 or lbj:LBJ_1944

9. 5-Methylthio-5-deoxy-D-ribose-1-phosphate ketol-isomerase, EC 5.3.1.23
   methylthioribose-1-phosphate <-> methylthioribulose-1-phosphate  (cytosol)
   Genes: lbj:LBJ_2026

10. S-Methyl-5-thio-D-ribulose-1-phosphate hydro-lyase, EC 4.2.1.109
   methylthioribulose-1-phosphate -> 2,3-diketo5-methylthio-1-phosphopentane + H2O  (cytosol)
   Genes: lbj:LBJ_4218

11. 5-(Methylthio)-2,3-Dioxopentyl-Phosphate Phosphohydrolase (Isomerizing), EC 3.1.3.77
   H2O + 2,3-diketo5-methylthio-1-phosphopentane -> 1,2-dihydroxy-3-keto-5-methylthiopentene + Phosphate  (cytosol)
   Genes: lbj:LBJ_2207

12. 1,2-Dihydroxy-5-(Methylthio)Pent-1-En-3-One:Oxygen Oxidoreductase, EC 1.13.11.54
   O2 + 1,2-dihydroxy-3-keto-5-methylthiopentene -> 4-methylthio 2-oxobutyrate + Formate + 2 H+  (cytosol)
   Genes: lbj:LBJ_4219

13. 5-Methyltetrahydrofolate:L-homocysteine S-methyltransferase, EC 2.1.1.13
   Homocysteine + 5-Methyltetrahydrofolate <-> L-Methionine + Tetrahydrofolate  (cytosol)
   Genes: pls:VT03_00610 or lbj:LBJ_4091

14. Methionine Adenosyltransferase, EC 2.5.1.6
   H2O + ATP + L-Methionine -> Phosphate + PPi + S-Adenosyl-L-methionine + H+  (cytosol)
   Genes: lwl:FHG68_12670

15. Adenosylmethionine Decarboxylase, EC 4.1.1.50
   S-Adenosyl-L-methionine + H+ -> S-Adenosylmethioninamine + CO2  (cytosol)
   Genes: lic:LIC_20239 or dto:TOL2_C19140

16. Putrescine Aminopropyltransferase, EC 2.5.1.16
   Putrescine + S-Adenosylmethioninamine <-> Spermidine + H+ + 5-Methylthioadenosine  (cytosol)
   Genes: lbj:LBJ_2595 or lbj:LBJ_4228

17. 5'-methylthioadenosine nucleosidase, EC 3.2.2.16, 3.2.2.9
   H2O + 5-Methylthioadenosine <-> 5-Methylthio-D-ribose + Adenine  (cytosol)
   Genes: rce:RC1_0642 or hfr:G5S34_23175

18. S-Methyl-5'-Thioadenosine:Phosphate S-Methyl-5-Thio-Alpha-D-Ribosyl-Transferase, EC 2.4.2.28
   methylthioribose-1-phosphate + Adenine -> 5-Methylthioadenosine + Phosphate  (cytosol)
   Genes: thep:DYI95_005460 or lbj:LBJ_2920 or thef:E1B22_09150

19. S-Adenosylmethioninamine:Spermidine 3-Aminopropyltransferase, EC 2.5.1.16, 2.5.1.22
   Spermine + H+ + 5-Methylthioadenosine <-> Spermidine + S-Adenosylmethioninamine  (cytosol)
   Genes: lbj:LBJ_2595 or lbj:LBJ_4228

20. S-Adenosyl-L-homocysteine homocysteinylribohydrolase, EC 3.2.2.9
   H2O + S-Adenosyl-homocysteine <-> S-Ribosylhomocysteine + Adenine  (cytosol)
   Genes: rce:RC1_0642 or hfr:G5S34_23175

21. DNA (cytosine-5-)-methyltransferase, EC 2.1.1.37
   DNA cytosine + S-Adenosyl-L-methionine <-> DNA 5-methylcytosine + S-Adenosyl-homocysteine + H+  (cytosol)
   Genes: cjt:EG359_14410

22. ADENOSYLHOMOCYSTEINASE-RXN, EC 3.3.1.1
   H2O + S-Adenosyl-homocysteine <-> Homocysteine + Adenosine  (cytosol)
   Genes: lbj:LBJ_4089

23. L-Methionine methanethiol-lyase (deaminating), EC 4.4.1.11
   H2O + L-Methionine -> MTTL + NH3 + 2-Oxobutyrate  (cytosol)
   Genes: cbi:CLJ_B0032

Genes: gim:F1728_26440, nit:NAL212_1544, metz:METMT2_0222, pmut:DPM13_18890, lbj:LBJ_1882, lbj:LBJ_2050, pls:VT03_00610, lbj:LBJ_4091, lbj:LBJ_4218, lbj:LBJ_2207, lmay:DPV73_13490, lbj:LBJ_1097, lbj:LBJ_1227, pbas:SMSP2_01647, lbj:LBJ_1944, lic:LIC_20239, dto:TOL2_C19140, thep:DYI95_005460, lbj:LBJ_2920, thef:E1B22_09150, cjt:EG359_14410, rce:RC1_0642, hfr:G5S34_23175, lbj:LBJ_4219, lbj:LBJ_1874, lbj:LBJ_2026, lbj:LBJ_2595, lbj:LBJ_4228, lwl:FHG68_12670, lbj:LBJ_4089, cbi:CLJ_B0032